SGB_010 (petemeng/metagenomics-best-practices): L-isoleucine degradation I
Organism: an organism or community that the file does not name
22 reactions and 2 genes.

reaction | equation | compartment | EC | gene rule | PMID
Succinyl-CoA:acetyl-CoA C-acyltransferase | CoA + 3-Oxoadipyl-CoA → Acetyl-CoA + Succinyl-CoA | cytosol | 2.3.1.16, 2.3.1.9 | SGB_010__k141_19177_167 | -
acetyl-CoA:propanoyl-CoA 2-C-acetyltransferase | Acetyl-CoA + Propionyl-CoA ⇌ CoA + 2-Methylacetoacetyl-CoA | cytosol | 2.3.1.16, 2.3.1.9 | SGB_010__k141_19177_167 | -
butanoyl-CoA:acetyl-CoA C-butanoyltransferase | Acetyl-CoA + Butyryl-CoA ⇌ CoA + 3-Oxohexanoyl-CoA | cytosol | 2.3.1.9 | SGB_010__k141_19177_167 | -
Octanoyl-CoA:acetyl-CoA C-acyltransferase | Acetyl-CoA + Octanoyl-CoA ⇌ CoA + 3-Oxodecanoyl-CoA | cytosol | 2.3.1.16, 2.3.1.9 | SGB_010__k141_19177_167 | -
myristoyl-CoA:acetylCoA C-myristoyltransferase | Acetyl-CoA + Myristoyl-CoA ⇌ CoA + 3-Oxopalmitoyl-CoA | cytosol | 2.3.1.16, 2.3.1.9 | SGB_010__k141_19177_167 | -
Decanoyl-CoA:acetyl-CoA C-acyltransferase | Acetyl-CoA + Decanoyl-CoA ⇌ CoA + 3-Oxododecanoyl-CoA | cytosol | 2.3.1.16, 2.3.1.9 | SGB_010__k141_19177_167 | -
Hexanoyl-CoA:acetyl-CoA C-acyltransferase | Acetyl-CoA + Hexanoyl-CoA ⇌ CoA + 3-Oxooctanoyl-CoA | cytosol | 2.3.1.16, 2.3.1.9 | SGB_010__k141_19177_167 | -
rxn03796 | CoA + Benzoyl acetyl-CoA ⇌ H+ + Acetyl-CoA + Benzoyl-CoA | cytosol | 2.3.1.16, 2.3.1.9 | SGB_010__k141_19177_167 | -
Acyl-CoA:acetyl-CoA C-acyltransferase | Acetyl-CoA + Acyl-CoA ⇌ CoA + 3-Oxoacyl-CoA | cytosol | 2.3.1.16, 2.3.1.9 | SGB_010__k141_19177_167 | -
Lauroyl-CoA:acetyl-CoA C-acyltransferase | Acetyl-CoA + Lauroyl-CoA ⇌ CoA + 3-Oxotetradecanoyl-CoA | cytosol | 2.3.1.16, 2.3.1.9 | SGB_010__k141_19177_167 | -
rxn07681 | Acetyl-CoA + OPC6-CoA ⇌ CoA + 3-Oxo-OPC8-CoA | cytosol | 2.3.1.16, 2.3.1.9 | SGB_010__k141_19177_167 | -
rxn07685 | Acetyl-CoA + OPC4-CoA ⇌ CoA + 3-Oxo-OPC6-CoA | cytosol | 2.3.1.16, 2.3.1.9 | SGB_010__k141_19177_167 | -
rxn07689 | Acetyl-CoA + (+)-7-Isojasmonic acid CoA ⇌ CoA + 3-Oxo-OPC4-CoA | cytosol | 2.3.1.16, 2.3.1.9 | SGB_010__k141_19177_167 | -
rxn07727 | Acetyl-CoA + (4Z,7Z,10Z,13Z,16Z,19Z)-Docosahexaenoyl-CoA ⇌ CoA + (6Z,9Z,12Z,15Z,18Z,21Z)-3-Oxotetracosahexa-6,9,12,15,18,21-enoyl-CoA | cytosol | 2.3.1.16, 2.3.1.9 | SGB_010__k141_19177_167 | -
rxn07743 | Acetyl-CoA + (4Z,7Z,10Z,13Z,16Z)-Docosapentaenoyl-CoA ⇌ CoA + (6Z,9Z,12Z,15Z,18Z)-3-Oxotetracosapenta-6,9,12,15,18-enoyl-CoA | cytosol | 2.3.1.16, 2.3.1.9 | SGB_010__k141_19177_167 | -
7-methyl-3-oxo-6-octenoyl-CoA:acetyl-CoA C-acyltransferase | CoA + 7-Methyl-3-oxo-6-octenoyl-CoA ⇌ Acetyl-CoA + 5-Methylhex-4-enoyl-CoA | cytosol | 2.3.1.16, 2.3.1.9 | SGB_010__k141_19177_167 | -
3-methylcrotonyl-CoA:acetyl-CoA C-acyltransferase | CoA + 5-Methyl-3-oxo-4-hexenoyl-CoA ⇌ H+ + Acetyl-CoA + Dimethylacryloyl-CoA | cytosol | 2.3.1.16, 2.3.1.9 | SGB_010__k141_19177_167 | -
L-Leucine:2-oxoglutarate aminotransferase | 2-Oxoglutarate + L-Leucine ⇌ L-Glutamate + 4MOP | cytosol | 2.6.1.42 | SGB_010__k141_30050_81 | -
L-Valine:2-oxoglutarate aminotransferase | 2-Oxoglutarate + L-Valine ⇌ L-Glutamate + 3-Methyl-2-oxobutanoate | cytosol | 2.6.1.42 | SGB_010__k141_30050_81 | -
L-Isoleucine:2-oxoglutarate aminotransferase | 2-Oxoglutarate + L-Isoleucine ⇌ L-Glutamate + 3MOP | cytosol | 2.6.1.42 | SGB_010__k141_30050_81 | -
acetyl-CoA C-acyltransferase, putative / 3-ketoacyl-CoA thiolase, putative | CoA + 3alpha,7alpha-Dihydroxy-5beta-24-oxocholestanoyl-CoA → Propionyl-CoA + Chenodeoxyglycocholoyl-CoA | cytosol | 2.3.1.16, 2.3.1.9 | SGB_010__k141_19177_167 | -
3-ketoacyl-CoA thiolase | CoA + 3-Oxostearoyl-CoA → H+ + Acetyl-CoA + Palmitoyl-CoA | cytosol | 2.3.1.16, 2.3.1.9 | SGB_010__k141_19177_167 | -